# Cardiolipin Biosynthesis CL(18:1(9Z)/18:2(9Z,12Z)/20:2(11Z,14Z)/20:5(5Z,8Z,11Z,14Z,17Z)) (SMP0653269)

Organism: Rattus norvegicus
Category: Metabolite Pathway / Metabolic

## Summary
Cardiolipin (CL) is an important component of the inner mitochondrial membrane where it constitutes about 20% of the total lipid composition. It is essential for the optimal function of numerous enzymes that are involved in mitochondrial energy metabolism (Wikipedia). Cardiolipin biosynthesis occurs mainly in the mitochondria, but there also exists an alternative synthesis route for CDP-diacylglycerol that takes place in the endoplasmic reticulum. This second route may supplement this pathway. All membrane-localized enzymes are coloured dark green in the image. First, dihydroxyacetone phosphate (or glycerone phosphate) from glycolysis is used by the cytosolic enzyme glycerol-3-phosphate dehydrogenase [NAD(+)] to synthesize sn-glycerol 3-phosphate. Second, the mitochondrial outer membrane enzyme glycerol-3-phosphate acyltransferase esterifies an acyl-group to the sn-1 position of sn-glycerol 3-phosphate to form 1-acyl-sn-glycerol 3-phosphate (lysophosphatidic acid or LPA). Third, the enzyme 1-acyl-sn-glycerol-3-phosphate acyltransferase converts LPA into phosphatidic acid (PA or 1,2-diacyl-sn-glycerol 3-phosphate) by esterifying an acyl-group to the sn-2 position of the glycerol backbone. PA is then transferred to the inner mitochondrial membrane to continue cardiolipin synthesis. Fourth, magnesium-dependent phosphatidate cytidylyltransferase catalyzes the conversion of PA into CDP-diacylglycerol. Fifth, CDP-diacylglycerol--glycerol-3-phosphate 3-phosphatidyltransferase synthesizes phosphatidylglycerophosphate (PGP). Sixth, phosphatidylglycerophosphatase and protein-tyrosine phosphatase dephosphorylates PGP to form phosphatidylglycerol (PG). Last, cardiolipin synthase catalyzes the synthesis of cardiolipin by transferring a phosphatidyl group from a second CDP-diacylglycerol to PG. It requires a divalent metal cation cofactor.

## References
PMID 15057822, PMID 22673903, PMID 15489334, PMID 15632090